pair3_60-190GAP (csiro/PLUM): Cell Envelope Biosynthesis
Organism: Pseudomonas aeruginosa PAO1
19 reactions and 24 genes.
The model file names no subsystems; reactions are grouped by the subsystem or pathway that their identifiers have in BiGG, VMH, KEGG or MetaCyc, so a group may be only a fragment of its pathway.

1. ethanolamine ammonia-lyase (ETHAAL), EC 4.3.1.7
   Ethanolamine => Acetaldehyde + Ammonium  (cytosol)
   Genes: eutB and PA4025

2. glucose-1-phosphate thymidylyltransferase (G1PTMT)
   dTTP + D-Glucose 1-phosphate + H+ => dTDPglucose + Diphosphate  (cytosol)
   Genes: rmlA

3. dTDPglucose 4,6-dehydratase (TDPGDH), EC 4.2.1.46
   dTDPglucose => dTDP-4-dehydro-6-deoxy-D-glucose + H2O  (cytosol)
   Genes: rmlB

4. UTP-glucose-1-phosphate uridylyltransferase (irreversible) (GALUi), EC 2.7.7.64, 2.7.7.9
   D-Glucose 1-phosphate + H+ + UTP => Diphosphate + UDPglucose  (cytosol)
   Genes: galU

5. UDPglucose 6-dehydrogenase (UDPGD), EC 1.1.1.22
   H2O + 2 NAD+ + UDPglucose <=> 3 H+ + 2 NADH + UDP-D-glucuronate  (cytosol)
   Genes: PA3559 or PA2022 or algD

6. glutamine-fructose-6-phosphate transaminase (GF6PTA), EC 2.6.1.16
   D-Fructose 6-phosphate + L-Glutamine => D-Glucosamine 6-phosphate + L-Glutamate  (cytosol)
   Genes: glmS

7. phosphoglucosamine mutase (PGAMT), EC 5.4.2.10
   D-Glucosamine 1-phosphate <=> D-Glucosamine 6-phosphate  (cytosol)
   Genes: glmM

8. glutamate racemase (GLUR), EC 5.1.1.3
   D-Glutamate <=> L-Glutamate  (cytosol)
   Genes: murI

9. mannose-1-phosphate guanylyltransferase (GDP) reversible (MAN1PT2_r), EC 2.7.7.22
   GDP + H+ + D-Mannose 1-phosphate <=> GDP-D-mannose + Phosphate  (cytosol)
   Genes: wbpW or pslB or algA

10. dTDP-4-dehydrorhamnose reductase (TDPDRR), EC 1.1.1.133
   dTDP-6-deoxy-L-mannose + NADP+ <=> dTDP-4-dehydro-6-deoxy-L-mannose + H+ + NADPH  (cytosol)
   Genes: rmlD

11. UDP-N-acetylglucosamine diphosphorylase (UAGDP), EC 2.7.7.23
   N-Acetyl-D-glucosamine 1-phosphate + H+ + UTP => Diphosphate + UDP-N-acetyl-D-glucosamine  (cytosol)
   Genes: glmU

12. UDP-N-acetylglucosamine 2-epimerase (UAG2E), EC 5.1.3.14
   UDP-N-acetyl-D-glucosamine <=> UDP-N-acetyl-D-mannosamine  (cytosol)
   Genes: wbpI

13. UDP-N-acetylglucosamine 1-carboxyvinyltransferase (UAGCVT), EC 2.5.1.7
   Phosphoenolpyruvate + UDP-N-acetyl-D-glucosamine => Phosphate + UDP-N-acetyl-3-O-(1-carboxyvinyl)-D-glucosamine  (cytosol)
   Genes: murA

14. UDP-N-acetylenolpyruvoylglucosamine reductase (UAPGR), EC 1.3.1.98
   H+ + NADPH + UDP-N-acetyl-3-O-(1-carboxyvinyl)-D-glucosamine => NADP+ + UDP-N-acetylmuramate  (cytosol)
   Genes: murB

15. UDP-N-acetylmuramoyl-L-alanine synthetase (UAMAS), EC 6.3.2.8
   L-Alanine + ATP + UDP-N-acetylmuramate => ADP + H+ + Phosphate + UDP-N-acetylmuramoyl-L-alanine  (cytosol)
   Genes: murC

16. UDP-N-acetylmuramoyl-L-alanyl-D-glutamate synthetase (UAMAGS), EC 6.3.2.9
   ATP + D-Glutamate + UDP-N-acetylmuramoyl-L-alanine => ADP + H+ + Phosphate + UDP-N-acetylmuramoyl-L-alanyl-D-glutamate  (cytosol)
   Genes: murD

17. UDP-N-acetylmuramoyl-L-alanyl-D-glutamyl-meso-2,6-diaminopimelate synthetase (UAAGDS), EC 6.3.2.13
   meso-2,6-Diaminoheptanedioate + ATP + UDP-N-acetylmuramoyl-L-alanyl-D-glutamate => ADP + H+ + Phosphate + UDP-N-acetylmuramoyl-L-alanyl-D-gamma-glutamyl-meso-2,6-diaminopimelate  (cytosol)
   Genes: murE

18. UDP-N-acetylglucosamine-N-acetylmuramyl-(pentapeptide)pyrophosphoryl-undecaprenol N-acetylglucosamine transferase (UAGPT3), EC 2.4.1.227
   UDP-N-acetyl-D-glucosamine + Undecaprenyl-diphospho-N-acetylmuramoyl-L-alanyl-D-glutamyl-meso-2,6-diaminopimeloyl-D-alanyl-D-alanine => H+ + Undecaprenyl-diphospho-N-acetylmuramoyl-(N-acetylglucosamine)-L-alanyl-D-glutamyl-meso-2,6-diaminopimeloyl-D-alanyl-D-alanine + UDP  (cytosol)
   Genes: murG

19. undecaprenyl-diphosphatase (UDCPDP)
   H2O + Undecaprenyl diphosphate => H+ + Phosphate + Undecaprenyl phosphate  (cytosol)
   Genes: bacA

Genes: eutB, PA4025, rmlA, galU, glmS, murI, wbpW, pslB, algA, glmM, rmlD, rmlB, murE, wbpI, murA, glmU, murG, murD, murC, murB, bacA, PA3559, PA2022, algD